Anaplerotic Reactions in Escherichia coli (genome 562.28398)
Subsystem of BiGGr 562_28398, a genome-scale metabolic model of Escherichia coli (genome 562.28398). It holds 7 reactions and 10 genes.
The model file names no subsystems; reactions are grouped by the subsystem or pathway that their identifiers have in BiGG, VMH, KEGG or MetaCyc, so a group may be only a fragment of its pathway.

reaction | equation | compartment | EC | gene rule | PMID
Isocitrate lyase | isocitrate(3-) => glyoxylate + succinate(2-) | cytosol | 4.1.3.1 | DIFPJHKF_04014 | -
malate synthase | acetyl-CoA(4-) + glyoxylate + H2O => coenzyme A(4-) + hydron + (S)-malate(2-) | cytosol | 2.3.3.9 | DIFPJHKF_04013 or DIFPJHKF_02976 | -
malic enzyme (NAD) | (S)-malate(2-) + NAD(1-) => CO2 + NADH(2-) + pyruvate | cytosol | 1.1.1.38, 1.1.1.39 | DIFPJHKF_01481 | -
malic enzyme (NADP) | (S)-malate(2-) + NADP(3-) => CO2 + NADPH(4-) + pyruvate | cytosol | 1.1.1.40 | DIFPJHKF_02470 | -
inorganic triphosphatase | H2O + triphosphate(4-) => hydron + phosphate + diphosphate(3-) | cytosol | 3.6.1.25 | DIFPJHKF_02511 or DIFPJHKF_02748 or DIFPJHKF_03052 | -
phosphoenolpyruvate carboxykinase | ATP(4-) + oxaloacetate(2-) => ADP(3-) + CO2 + phosphonatoenolpyruvate | cytosol | 4.1.1.49 | DIFPJHKF_03397 | -
phosphoenolpyruvate carboxylase | CO2 + H2O + phosphonatoenolpyruvate => hydron + oxaloacetate(2-) + phosphate | cytosol | 4.1.1.31 | DIFPJHKF_03955 | -